One subsystem of reduced_model_CF_WT_P2_Bio143 (LewisLabUCSD/iCHO3K), a genome-scale metabolic model of an organism or community that the file does not name: 4 reactions and 1 gene.

1. Lipoprotein Lipase
   hdl (high-density lipoprotein) -> 20 chsterol c + 160 cholesterol ester + hdl-remnant (high-density lipoprotein)  (extracellular space)
   Genes: Lpl

2. Lipoprotein Lipase
   ldl (low-density lipoprotein) -> 680 chsterol c + 1515 cholesterol ester + ldl-remnant (low-density lipoprotein)  (extracellular space)
   Genes: Lpl

3. Protein Degradation
   349 atp c10h12n5o13p3 + 349 h2o + apotransferin -> 27 l-argininium(1+) + 45 l-aspartate(1-) + 34 l-asparagine + 17 l-glutamine + 42 l-glutamate(1-) + 61 l-alanine + 349 phosphate + 32 l-proline + 10 l-methionine + 19 l-histidine + 349 adp c10h12n5o10p2 + 41 l-serine + 52 glycine + 30 l-threonine + 40 l-cysteine + 15 l-isoleucine + 65 l-leucine + 58 l-lysinium(1+) + 28 l-phenylalanine + 8 l-tryptophan + 26 l-tyrosine + 48 l-valine  (cytosol)

4. Protein Degradation
   43 h2o + 43 atp c10h12n5o13p3 + mitoapo-acp -> 3 l-alanine + 3 glycine + l-asparagine + 13 l-aspartate(1-) + 9 l-glutamate(1-) + l-argininium(1+) + 5 l-proline + 43 adp c10h12n5o10p2 + 43 phosphate + 3 l-glutamine + 3 l-serine + l-threonine + l-cysteine + 5 l-methionine + 3 l-phenylalanine + 4 l-tyrosine + 8 l-isoleucine + 10 l-leucine + 7 l-lysinium(1+) + 6 l-valine + l-histidine  (mitochondrion)

Subsystem: PROTEIN DEGRADATION